Fatty acid synthesis in Lactobacillus amylovorus GRL 1112
Subsystem of AGORA2 Lactobacillus amylovorus GRL 1112, a genome-scale metabolic model of Lactobacillus amylovorus GRL 1112, version 2.01. It holds 88 reactions and 1 gene.
Reactions are grouped by the subsystem they have in other AGORA2 strains.

- 10-methyl-3-oxo-undecanoyl-ACP + H+ + NADPH <-> 10-methyl-3-hydroxy-undecanoyl-ACP + NADP+ in the cytoplasm. 10-methyl-3-oxo-undecanoyl-ACPNADP+ oxidoreductase (EC 1.1.1.100), encoded by g.3001.peg.1011.
- 12-methyl-3-oxo-tridecanoyl-ACP + H+ + NADPH <-> 12-methyl-3-hydroxy-tridecanoyl-ACP + NADP+ in the cytoplasm. 12-methyl-3-oxo-tridecanoyl-ACPNADP+ oxidoreductase (EC 1.1.1.100), encoded by g.3001.peg.1011.
- 14-methyl-3-oxo-pentadecanoyl-ACP + H+ + NADPH <-> 14-methyl-3-hydroxy-pentadecanoyl-ACP + NADP+ in the cytoplasm. 14-methyl-3-oxo-pentadecanoyl-ACPNADP+ oxidoreductase (EC 1.1.1.100), encoded by g.3001.peg.1011.
- 4-methyl-3-oxo-pentanoyl-ACP + H+ + NADPH <-> 4-methyl-3-hydroxy-pentanoyl-ACP + NADP+ in the cytoplasm. 4-methyl-3-oxo-pentanoyl-ACPNADP+ oxidoreductase (EC 1.1.1.100), encoded by g.3001.peg.1011.
- 6-methyl-3-oxo-heptanoyl-ACP + H+ + NADPH <-> 6-methyl-3-hydroxy-heptanoyl-ACP + NADP+ in the cytoplasm. 6-methyl-3-oxo-heptanoyl-ACPNADP+ oxidoreductase (EC 1.1.1.100), encoded by g.3001.peg.1011.
- 8-methyl-3-oxo-nonanoyl-ACP + H+ + NADPH <-> 8-methyl-3-hydroxy-nonanoyl-ACP + NADP+ in the cytoplasm. 8-methyl-3-oxo-nonanoyl-ACPNADP+ oxidoreductase (EC 1.1.1.100), encoded by g.3001.peg.1011.
- 3-methylbutanoyl-ACP,isovaleryl-ACP + H+ + Malonyl-[acyl-carrier protein] -> 5-methyl-3-oxo-hexanoyl-ACP + acyl carrier protein + CO2 in the cytoplasm. 3-methylbutanoyl-ACPmalonyl-[acyl-carrier-protein] C-acyltransferase (decarboxylating) (EC 2.3.1.41), no gene assigned.
- 5-methyl-3-oxo-hexanoyl-ACP + H+ + NADPH <-> 5-methyl-3-hydroxy-hexanoyl-ACP + NADP+ in the cytoplasm. 5-methyl-3-oxo-hexanoyl-ACPNADP+ oxidoreductase (EC 1.1.1.100), encoded by g.3001.peg.1011.
- 5-methyl-3-hydroxy-hexanoyl-ACP -> 5-methyl-trans-hex-2-enoyl-ACP + H2O in the cytoplasm. 5-methyl-3-hydroxy-hexanoyl-ACP hydro-lyase (EC 4.2.1.59), no gene assigned.
- 5-methyl-trans-hex-2-enoyl-ACP + H+ + NADPH -> 5-methyl-hexanoyl-ACP + NADP+ in the cytoplasm. 5mthex2eACP[c][e]:nad[c]P+ oxidoreductase (A-specific) (EC 1.3.1.10), no gene assigned.
- 5-methyl-hexanoyl-ACP + H+ + Malonyl-[acyl-carrier protein] -> 7-methyl-3-oxo-octanoyl-ACP + acyl carrier protein + CO2 in the cytoplasm. 5-methyl-hexanoyl-ACPmalonyl-[acyl-carrier-protein] C-acyltransferase (decarboxylating) (EC 2.3.1.41), no gene assigned.
- 7-methyl-3-oxo-octanoyl-ACP + H+ + NADPH <-> 7-methyl-3-hydroxy-octanoyl-ACP + NADP+ in the cytoplasm. 7-methyl-3-oxo-octanoyl-ACPNADP+ oxidoreductase (EC 1.1.1.100), encoded by g.3001.peg.1011.
- 7-methyl-3-hydroxy-octanoyl-ACP -> 7-methyl-trans-oct-2-enoyl-ACP + H2O in the cytoplasm. 7-methyl-3-hydroxy-octanoyl-ACP hydro-lyase (EC 4.2.1.59), no gene assigned.
- 7-methyl-trans-oct-2-enoyl-ACP + H+ + NADPH -> 7-methyl-octanoyl-ACP + NADP+ in the cytoplasm. 7mtoct2eACP[c][e]:nad[c]P+ oxidoreductase (A-specific) (EC 1.3.1.10), no gene assigned.
- 7-methyl-octanoyl-ACP + H+ + Malonyl-[acyl-carrier protein] -> 9-methyl-3-oxo-decanoyl-ACP + acyl carrier protein + CO2 in the cytoplasm. 7-methyl-octanoyl-ACPmalonyl-[acyl-carrier-protein] C-acyltransferase (decarboxylating) (EC 2.3.1.41), no gene assigned.
- 9-methyl-3-oxo-decanoyl-ACP + H+ + NADPH <-> 9-methyl-3-hydroxy-decanoyl-ACP + NADP+ in the cytoplasm. 9-methyl-3-oxo-decanoyl-ACPNADP+ oxidoreductase (EC 1.1.1.100), encoded by g.3001.peg.1011.
- 9-methyl-3-hydroxy-decanoyl-ACP -> 9-methyl-trans-dec-2-enoyl-ACP + H2O in the cytoplasm. 9-methyl-3-hydroxy-decanoyl-ACP hydro-lyase (EC 4.2.1.59), no gene assigned.
- 9-methyl-trans-dec-2-enoyl-ACP + H+ + NADH -> 9-methyl-decanoyl-ACP + NAD+ in the cytoplasm. 9-methyl-trans-dec-2-enoyl-ACPNAD+ oxidoreductase (A-specific) (EC 1.3.1.9), no gene assigned.
- 9-methyl-decanoyl-ACP + H+ + Malonyl-[acyl-carrier protein] -> 11-methyl-3-oxo-dodecanoyl-ACP + acyl carrier protein + CO2 in the cytoplasm. 9-methyl-decanoyl-ACPmalonyl-[acyl-carrier-protein] C-acyltransferase (decarboxylating) (EC 2.3.1.41), no gene assigned.
- 11-methyl-3-oxo-dodecanoyl-ACP + H+ + NADPH <-> 11-methyl-3-hydroxy-dodecanoyl-ACP + NADP+ in the cytoplasm. 11-methyl-3-oxo-dodecanoyl-ACPNADP+ oxidoreductase (EC 1.1.1.100), encoded by g.3001.peg.1011.
- 11-methyl-3-hydroxy-dodecanoyl-ACP -> 11-methyl-trans-dodec-2-enoyl-ACP + H2O in the cytoplasm. 11-methyl-3-hydroxy-dodecanoyl-ACP hydro-lyase (EC 4.2.1.59), no gene assigned.
- 11-methyl-trans-dodec-2-enoyl-ACP + H+ + NADH -> 11-methyl-dodecanoyl-ACP + NAD+ in the cytoplasm. 11-methyl-trans-dodec-2-enoyl-ACPNAD+ oxidoreductase (A-specific) (EC 1.3.1.9), no gene assigned.
- 11-methyl-dodecanoyl-ACP + H+ + Malonyl-[acyl-carrier protein] -> 13-methyl-3-oxo-tetra-decanoyl-ACP + acyl carrier protein + CO2 in the cytoplasm. 11-methyl-dodecanoyl-ACPmalonyl-[acyl-carrier-protein] C-acyltransferase (decarboxylating) (EC 2.3.1.41), no gene assigned.
- 13-methyl-3-oxo-tetra-decanoyl-ACP + H+ + NADPH <-> 13-methyl-3-hydroxy-tetra-decanoyl-ACP + NADP+ in the cytoplasm. 13-methyl-3-oxo-tetra-decanoyl-ACPNADP+ oxidoreductase (EC 1.1.1.100), encoded by g.3001.peg.1011.
- 13-methyl-3-hydroxy-tetra-decanoyl-ACP -> 13-methyl-trans-tetra-dec-2-enoyl-ACP + H2O in the cytoplasm. 13-methyl-3-hydroxy-tetra-decanoyl-ACP hydro-lyase (EC 4.2.1.59), no gene assigned.
- 13-methyl-trans-tetra-dec-2-enoyl-ACP + H+ + NADH -> 13-methyl-tetra-decanoyl-ACP + NAD+ in the cytoplasm. 13-methyl-trans-tetra-dec-2-enoyl-ACPNAD+ oxidoreductase (A-specific) (EC 1.3.1.9), no gene assigned.
- 13-methyl-tetra-decanoyl-ACP + H+ + Malonyl-[acyl-carrier protein] -> 15-methyl-3-oxo-hexa-decanoyl-ACP + acyl carrier protein + CO2 in the cytoplasm. 13-methyl-tetra-decanoyl-ACPmalonyl-[acyl-carrier-protein] C-acyltransferase (decarboxylating) (EC 2.3.1.41), no gene assigned.
- 15-methyl-3-oxo-hexa-decanoyl-ACP + H+ + NADPH <-> 15-methyl-3-hydroxy-hexa-decanoyl-ACP + NADP+ in the cytoplasm. 15-methyl-3-oxo-hexa-decanoyl-ACPNADP+ oxidoreductase (EC 1.1.1.100), encoded by g.3001.peg.1011.
- 15-methyl-3-hydroxy-hexa-decanoyl-ACP -> 15-methyl-trans-hexa-dec-2-enoyl-ACP + H2O in the cytoplasm. 15-methyl-3-hydroxy-hexa-decanoyl-ACP hydro-lyase (EC 4.2.1.59), no gene assigned.
- 15-methyl-trans-hexa-dec-2-enoyl-ACP + H+ + NADPH -> 15-methyl-hexa-decanoyl-ACP + NADP+ in the cytoplasm. 15mtpalm2eACP[c][e]:nad[c]P+ oxidoreductase (A-specific) (EC 1.3.1.10), no gene assigned.
- acyl carrier protein + ATP + octadecanoate (n-C18:0) -> AMP + Octadecanoyl-ACP (n-C18:0ACP) + Diphosphate in the cytoplasm. acyl-[acyl-carrier-protein] synthetase  (n-C18:0) (EC 6.2.1.20), no gene assigned.
- 2-methylbutanoyl-ACP,2-methylbutyryl-ACP + H+ + Malonyl-[acyl-carrier protein] -> 4-methyl-3-oxo-hexanoyl-ACP + acyl carrier protein + CO2 in the cytoplasm. 4-methyl-3-oxo-hexanoyl-ACPmalonyl-[acyl-carrier-protein] C-acyltransferase (decarboxylating) (EC 2.3.1.41), no gene assigned.
- 4-methyl-3-oxo-hexanoyl-ACP + H+ + NADPH <-> 4-methyl-3-hydroxy-hexanoyl-ACP + NADP+ in the cytoplasm. 4-methyl-3-oxo-hexanoyl-ACPNADP+ oxidoreductase (EC 1.1.1.100), encoded by g.3001.peg.1011.
- 4-methyl-3-hydroxy-hexanoyl-ACP -> 4-methyl-trans-hex-2-enoyl-ACP + H2O in the cytoplasm. 4-methyl-3-hydroxy-hexanoyl-ACP hydro-lyase (EC 4.2.1.59), no gene assigned.
- 4-methyl-trans-hex-2-enoyl-ACP + H+ + NADPH -> 4-methyl-hexanoyl-ACP + NADP+ in the cytoplasm. 4mthex2eACP[c][e]:nad[c]P+ oxidoreductase (A-specific) (EC 1.3.1.10), no gene assigned.
- 4-methyl-hexanoyl-ACP + H+ + Malonyl-[acyl-carrier protein] -> 6-methyl-3-oxo-octanoyl-ACP + acyl carrier protein + CO2 in the cytoplasm. 4-methyl-hexanoyl-ACPmalonyl-[acyl-carrier-protein] C-acyltransferase (decarboxylating) (EC 2.3.1.41), no gene assigned.
- 6-methyl-3-oxo-octanoyl-ACP + H+ + NADPH <-> 6-methyl-3-hydroxy-octanoyl-ACP + NADP+ in the cytoplasm. 6-methyl-3-oxo-octanoyl-ACPNADP+ oxidoreductase (EC 1.1.1.100), encoded by g.3001.peg.1011.
- 6-methyl-3-hydroxy-octanoyl-ACP -> 6-methyl-trans-oct-2-enoyl-ACP + H2O in the cytoplasm. 6-methyl-3-hydroxy-octanoyl-ACP hydro-lyase (EC 4.2.1.59), no gene assigned.
- 6-methyl-trans-oct-2-enoyl-ACP + H+ + NADH -> 6-methyl-octanoyl-ACP + NAD+ in the cytoplasm. 6-methyl-trans-oct-2-enoyl-ACPNAD+ oxidoreductase (A-specific) (EC 1.3.1.9), no gene assigned.
- 6-methyl-octanoyl-ACP + H+ + Malonyl-[acyl-carrier protein] -> 8-methyl-3-oxo-decanoyl-ACP + acyl carrier protein + CO2 in the cytoplasm. 6-methyl-octanoyl-ACPmalonyl-[acyl-carrier-protein] C-acyltransferase (decarboxylating) (EC 2.3.1.41), no gene assigned.
- 8-methyl-3-oxo-decanoyl-ACP + H+ + NADPH <-> 8-methyl-3-hydroxy-decanoyl-ACP + NADP+ in the cytoplasm. 8-methyl-3-oxo-decanoyl-ACPNADP+ oxidoreductase (EC 1.1.1.100), encoded by g.3001.peg.1011.
- 8-methyl-3-hydroxy-decanoyl-ACP -> 8-methyl-trans-dec-2-enoyl-ACP + H2O in the cytoplasm. 8-methyl-3-hydroxy-decanoyl-ACP hydro-lyase (EC 4.2.1.59), no gene assigned.
- 8-methyl-trans-dec-2-enoyl-ACP + H+ + NADH -> 8-methyl-decanoyl-ACP + NAD+ in the cytoplasm. 8-methyl-trans-dec-2-enoyl-ACPNAD+ oxidoreductase (A-specific) (EC 1.3.1.9), no gene assigned.
- 8-methyl-decanoyl-ACP + H+ + Malonyl-[acyl-carrier protein] -> 10-methyl-3-oxo-dodecanoyl-ACP + acyl carrier protein + CO2 in the cytoplasm. 8-methyl-decanoyl-ACPmalonyl-[acyl-carrier-protein] C-acyltransferase (decarboxylating) (EC 2.3.1.41), no gene assigned.
- 10-methyl-3-oxo-dodecanoyl-ACP + H+ + NADPH <-> 10-methyl-3-hydroxy-dodecanoyl-ACP + NADP+ in the cytoplasm. 10-methyl-3-oxo-dodecanoyl-ACPNADP+ oxidoreductase (EC 1.1.1.100), encoded by g.3001.peg.1011.
- 10-methyl-3-hydroxy-dodecanoyl-ACP -> 10-methyl-trans-dodec-2-enoyl-ACP + H2O in the cytoplasm. 10-methyl-3-hydroxy-dodecanoyl-ACP hydro-lyase (EC 4.2.1.59), no gene assigned.
- 10-methyl-trans-dodec-2-enoyl-ACP + H+ + NADPH -> 10-methyl-dodecanoyl-ACP + NADP+ in the cytoplasm. 10mtddec2eACP[c][e]:nad[c]P+ oxidoreductase (A-specific) (EC 1.3.1.10), no gene assigned.
- 10-methyl-dodecanoyl-ACP + H+ + Malonyl-[acyl-carrier protein] -> 12-methyl-3-oxo-tetra-decanoyl-ACP + acyl carrier protein + CO2 in the cytoplasm. 10-methyl-dodecanoyl-ACPmalonyl-[acyl-carrier-protein] C-acyltransferase (decarboxylating) (EC 2.3.1.41), no gene assigned.
- 12-methyl-3-oxo-tetra-decanoyl-ACP + H+ + NADPH <-> 12-methyl-3-hydroxy-tetra-decanoyl-ACP + NADP+ in the cytoplasm. 12-methyl-3-oxo-tetra-decanoyl-ACPNADP+ oxidoreductase (EC 1.1.1.100), encoded by g.3001.peg.1011.
- 12-methyl-3-hydroxy-tetra-decanoyl-ACP -> 12-methyl-trans-tetra-dec-2-enoyl-ACP + H2O in the cytoplasm. 12-methyl-3-hydroxy-tetra-decanoyl-ACP hydro-lyase (EC 4.2.1.59), no gene assigned.
- 12-methyl-trans-tetra-dec-2-enoyl-ACP + H+ + NADH -> 12-methyl-tetra-decanoyl-ACP + NAD+ in the cytoplasm. 12-methyl-trans-tetra-dec-2-enoyl-ACPNAD+ oxidoreductase (A-specific) (EC 1.3.1.9), no gene assigned.
- 12-methyl-tetra-decanoyl-ACP + H+ + Malonyl-[acyl-carrier protein] -> 14-methyl-3-oxo-hexa-decanoyl-ACP + acyl carrier protein + CO2 in the cytoplasm. 12-methyl-tetra-decanoyl-ACPmalonyl-[acyl-carrier-protein] C-acyltransferase (decarboxylating) (EC 2.3.1.41), no gene assigned.
- 14-methyl-3-oxo-hexa-decanoyl-ACP + H+ + NADPH <-> 14-methyl-3-hydroxy-hexa-decanoyl-ACP + NADP+ in the cytoplasm. 14-methyl-3-oxo-hexa-decanoyl-ACPNADP+ oxidoreductase (EC 1.1.1.100), encoded by g.3001.peg.1011.
- 14-methyl-3-hydroxy-hexa-decanoyl-ACP -> 14-methyl-trans-hexa-dec-2-enoyl-ACP + H2O in the cytoplasm. 14-methyl-3-hydroxy-hexa-decanoyl-ACP hydro-lyase (EC 4.2.1.59), no gene assigned.
- 14-methyl-trans-hexa-dec-2-enoyl-ACP + H+ + NADPH -> 14-methyl-hexa-decanoyl-ACP + NADP+ in the cytoplasm. 14mtpalm2eACP[c][e]:nad[c]P+ oxidoreductase (A-specific) (EC 1.3.1.10), no gene assigned.
- H+ + NADH + trans-3-cis-5-dodecenoyl-[acyl-carrier protein] -> cis-dodec-5-enoyl-[acyl-carrier protein] (n-C12:1) + NAD+ in the cytoplasm. enoyl-[acyl-carrier-protein] reductase (NADH) (n-C12:1) (EC 1.3.1.9), no gene assigned.
- Acetyl-ACP + H+ + Malonyl-[acyl-carrier protein] -> acyl carrier protein + Acetoacetyl-ACP + CO2 in the cytoplasm. beta-ketoacyl-ACP synthase (EC 2.3.1.41), no gene assigned.
- Acetoacetyl-ACP + H+ + NADPH <-> (3R)-3-Hydroxyacyl-[acyl-carrier protein] + NADP+ in the cytoplasm. 3-oxoacyl-[acyl-carrier-protein] reductase (n-C4:0) (EC 1.1.1.100), encoded by g.3001.peg.1011.
- (3R)-3-Hydroxyacyl-[acyl-carrier protein] -> But-2-enoyl-[acyl-carrier protein] + H2O in the cytoplasm. 3-hydroxyacyl-[acyl-carrier-protein] dehydratase (n-C4:0) (EC 4.2.1.59), no gene assigned.
- But-2-enoyl-[acyl-carrier protein] + H+ + NADH -> Butyryl-ACP (n-C4:0ACP) + NAD+ in the cytoplasm. enoyl-[acyl-carrier-protein] reductase (NADH) (n-C4:0) (EC 1.3.1.9), no gene assigned.
- Butyryl-ACP (n-C4:0ACP) + H+ + Malonyl-[acyl-carrier protein] -> 3-Oxohexanoyl-[acyl-carrier protein] + acyl carrier protein + CO2 in the cytoplasm. 3-oxoacyl-[acyl-carrier-protein] synthase (n-C6:0) (EC 2.3.1.41), no gene assigned.
- 3-Oxohexanoyl-[acyl-carrier protein] + H+ + NADPH <-> (R)-3-Hydroxyhexanoyl-[acyl-carrier protein] + NADP+ in the cytoplasm. 3-oxoacyl-[acyl-carrier-protein] reductase (n-C6:0) (EC 1.1.1.100), encoded by g.3001.peg.1011.
- (R)-3-Hydroxyhexanoyl-[acyl-carrier protein] -> H2O + trans-Hex-2-enoyl-[acyl-carrier protein] in the cytoplasm. 3-hydroxyacyl-[acyl-carrier-protein] dehydratase (n-C6:0) (EC 4.2.1.59), no gene assigned.
- H+ + NADH + trans-Hex-2-enoyl-[acyl-carrier protein] -> Hexanoyl-ACP (n-C6:0ACP) + NAD+ in the cytoplasm. enoyl-[acyl-carrier-protein] reductase (NADH) (n-C6:0) (EC 1.3.1.9), no gene assigned.
- H+ + Hexanoyl-ACP (n-C6:0ACP) + Malonyl-[acyl-carrier protein] -> 3-Oxooctanoyl-[acyl-carrier protein] + acyl carrier protein + CO2 in the cytoplasm. 3-oxoacyl-[acyl-carrier-protein] synthase (n-C8:0) (EC 2.3.1.41), no gene assigned.
- 3-Oxooctanoyl-[acyl-carrier protein] + H+ + NADPH <-> (R)-3-Hydroxyoctanoyl-[acyl-carrier protein] + NADP+ in the cytoplasm. 3-oxoacyl-[acyl-carrier-protein] reductase (n-C8:0) (EC 1.1.1.100), encoded by g.3001.peg.1011.
- (R)-3-Hydroxyoctanoyl-[acyl-carrier protein] -> H2O + trans-Oct-2-enoyl-[acyl-carrier protein] in the cytoplasm. 3-hydroxyacyl-[acyl-carrier-protein] dehydratase (n-C8:0) (EC 4.2.1.59), no gene assigned.
- H+ + NADH + trans-Oct-2-enoyl-[acyl-carrier protein] -> NAD+ + Octanoyl-ACP (n-C8:0ACP) in the cytoplasm. enoyl-[acyl-carrier-protein] reductase (NADH) (n-C8:0) (EC 1.3.1.9), no gene assigned.
- H+ + Malonyl-[acyl-carrier protein] + Octanoyl-ACP (n-C8:0ACP) -> 3-Oxodecanoyl-[acyl-carrier protein] + acyl carrier protein + CO2 in the cytoplasm. 3-oxoacyl-[acyl-carrier-protein] synthase (n-C10:0) (EC 2.3.1.41), no gene assigned.
- 3-Oxodecanoyl-[acyl-carrier protein] + H+ + NADPH <-> (R)-3-Hydroxydecanoyl-[acyl-carrier protein] + NADP+ in the cytoplasm. 3-oxoacyl-[acyl-carrier-protein] reductase (n-C10:0) (EC 1.1.1.100), encoded by g.3001.peg.1011.
- (R)-3-Hydroxydecanoyl-[acyl-carrier protein] -> H2O + trans-Dec-2-enoyl-[acyl-carrier protein] in the cytoplasm. 3-hydroxyacyl-[acyl-carrier-protein] dehydratase (n-C10:0) (EC 4.2.1.59), no gene assigned.
- H+ + NADH + trans-Dec-2-enoyl-[acyl-carrier protein] -> Decanoyl-ACP (n-C10:0ACP) + NAD+ in the cytoplasm. enoyl-[acyl-carrier-protein] reductase (NADH) (n-C10:0) (EC 1.3.1.9), no gene assigned.
- Decanoyl-ACP (n-C10:0ACP) + H+ + Malonyl-[acyl-carrier protein] -> 3-Oxododecanoyl-[acyl-carrier protein] + acyl carrier protein + CO2 in the cytoplasm. 3-oxoacyl-[acyl-carrier-protein] synthase (n-C12:0) (EC 2.3.1.41), no gene assigned.
- 3-Oxododecanoyl-[acyl-carrier protein] + H+ + NADPH <-> (R)-3-Hydroxydodecanoyl-[acyl-carrier protein] + NADP+ in the cytoplasm. 3-oxoacyl-[acyl-carrier-protein] reductase (n-C12:0) (EC 1.1.1.100), encoded by g.3001.peg.1011.
- (R)-3-Hydroxydodecanoyl-[acyl-carrier protein] -> H2O + trans-Dodec-2-enoyl-[acyl-carrier protein] in the cytoplasm. 3-hydroxyacyl-[acyl-carrier-protein] dehydratase (n-C12:0) (EC 4.2.1.59), no gene assigned.
- H+ + NADH + trans-Dodec-2-enoyl-[acyl-carrier protein] -> Dodecanoyl-ACP (n-C12:0ACP) + NAD+ in the cytoplasm. enoyl-[acyl-carrier-protein] reductase (NADH) (n-C12:0) (EC 1.3.1.9), no gene assigned.
- Dodecanoyl-ACP (n-C12:0ACP) + H+ + Malonyl-[acyl-carrier protein] -> 3-Oxotetradecanoyl-[acyl-carrier protein] + acyl carrier protein + CO2 in the cytoplasm. 3-oxoacyl-[acyl-carrier-protein] synthase (n-C14:0) (EC 2.3.1.41), no gene assigned.
- 3-Oxotetradecanoyl-[acyl-carrier protein] + H+ + NADPH <-> (R)-3-Hydroxytetradecanoyl-[acyl-carrier protein] + NADP+ in the cytoplasm. 3-oxoacyl-[acyl-carrier-protein] reductase (n-C14:0) (EC 1.1.1.100), encoded by g.3001.peg.1011.
- (R)-3-Hydroxytetradecanoyl-[acyl-carrier protein] -> H2O + trans-Tetradec-2-enoyl-[acyl-carrier protein] in the cytoplasm. 3-hydroxyacyl-[acyl-carrier-protein] dehydratase (n-C14:0) (EC 4.2.1.59), no gene assigned.
- H+ + NADH + trans-Tetradec-2-enoyl-[acyl-carrier protein] -> Myristoyl-ACP (n-C14:0ACP) + NAD+ in the cytoplasm. enoyl-[acyl-carrier-protein] reductase (NADH) (n-C14:0) (EC 1.3.1.9), no gene assigned.
- H+ + Malonyl-[acyl-carrier protein] + Myristoyl-ACP (n-C14:0ACP) -> 3-Oxohexadecanoyl-[acyl-carrier protein] + acyl carrier protein + CO2 in the cytoplasm. 3-oxoacyl-[acyl-carrier-protein] synthase (n-C16:0) (EC 2.3.1.41), no gene assigned.
- 3-Oxohexadecanoyl-[acyl-carrier protein] + H+ + NADPH <-> R-3-hydroxypalmitoyl-[acyl-carrier protein] + NADP+ in the cytoplasm. 3-oxoacyl-[acyl-carrier-protein] reductase (n-C16:0) (EC 1.1.1.100), encoded by g.3001.peg.1011.
- R-3-hydroxypalmitoyl-[acyl-carrier protein] -> H2O + trans-Hexadec-2-enoyl-[acyl-carrier protein] in the cytoplasm. 3-hydroxyacyl-[acyl-carrier-protein] dehydratase (n-C16:0) (EC 4.2.1.59), no gene assigned.
- H+ + NADH + trans-Hexadec-2-enoyl-[acyl-carrier protein] -> NAD+ + Palmitoyl-ACP (n-C16:0ACP) in the cytoplasm. enoyl-[acyl-carrier-protein] reductase (NADH) (n-C16:0) (EC 1.3.1.9), no gene assigned.
- H+ + Malonyl-[acyl-carrier protein] + Palmitoyl-ACP (n-C16:0ACP) -> 3-Oxooctadecanoyl-[acyl-carrier protein] + acyl carrier protein + CO2 in the cytoplasm. 3-oxoacyl-[acyl-carrier-protein] synthase (n-C18:0) (EC 2.3.1.41), no gene assigned.
- 3-Oxooctadecanoyl-[acyl-carrier protein] + H+ + NADPH <-> (R)-3-Hydroxyoctadecanoyl-[acyl-carrier protein] + NADP+ in the cytoplasm. 3-oxoacyl-[acyl-carrier-protein] reductase (n-C18:0) (EC 1.1.1.100), encoded by g.3001.peg.1011.
- (R)-3-Hydroxyoctadecanoyl-[acyl-carrier protein] -> H2O + trans-octadec-2-enoyl-[acyl-carrier protein] in the cytoplasm. 3-hydroxyacyl-[acyl-carrier-protein] dehydratase (n-C18:0) (EC 4.2.1.59), no gene assigned.
- H+ + NADH + trans-octadec-2-enoyl-[acyl-carrier protein] -> NAD+ + Octadecanoyl-ACP (n-C18:0ACP) in the cytoplasm. enoyl-[acyl-carrier-protein] reductase (NADH) (n-C18:0) (EC 1.3.1.9), no gene assigned.